One subsystem of NT5004 (franciscozorrilla/melanie_screen_GEMs), a genome-scale metabolic model of an organism or community that the file does not name: 23 reactions and 26 genes.
The model file names no subsystems; reactions are grouped by the subsystem or pathway that their identifiers have in BiGG, VMH, KEGG or MetaCyc, so a group may be only a fragment of its pathway.

1. 3-deoxy-D-arabino-heptulosonate 7-phosphate synthetase, EC 2.5.1.54
   D-Erythrose 4-phosphate + H2O + Phosphoenolpyruvate => 2-Dehydro-3-deoxy-D-arabino-heptonate 7-phosphate + Phosphate  (cytosol)
   Genes: NZ_CP040530_1_1829

2. 3-dehydroquinate synthase, EC 4.2.3.4
   2-Dehydro-3-deoxy-D-arabino-heptonate 7-phosphate => 3-Dehydroquinate + Phosphate  (cytosol)
   Genes: NZ_CP040530_1_1871

3. 3-dehydroquinate dehydratase, irreversible, EC 4.2.1.10
   3-Dehydroquinate => 3-Dehydroshikimate + H2O  (cytosol)
   Genes: NZ_CP040530_1_707

4. Shikimate dehydrogenase, EC 1.1.1.282
   3-Dehydroshikimate + H+ + Nicotinamide adenine dinucleotide phosphate - reduced <=> Nicotinamide adenine dinucleotide phosphate + Shikimate  (cytosol)
   Genes: NZ_CP040530_1_2118

5. Shikimate kinase, EC 2.7.1.71
   ATP + Shikimate => ADP + H+ + Shikimate 5-phosphate  (cytosol)
   Genes: NZ_CP040530_1_1871

6. 3-phosphoshikimate 1-carboxyvinyltransferase, EC 2.5.1.19
   Phosphoenolpyruvate + Shikimate 5-phosphate <=> 5-O-(1-Carboxyvinyl)-3-phosphoshikimate + Phosphate  (cytosol)
   Genes: NZ_CP040530_1_45

7. Chorismate synthase, EC 4.2.3.5
   5-O-(1-Carboxyvinyl)-3-phosphoshikimate => Chorismate + Phosphate  (cytosol)
   Genes: NZ_CP040530_1_4830

8. Anthranilate synthase, EC 4.1.3.27
   Chorismate + L-Glutamine => Anthranilate + L-Glutamate + H+ + Pyruvate  (cytosol)
   Genes: NZ_CP040530_1_3239 or NZ_CP040530_1_3240 or (NZ_CP040530_1_3239 and NZ_CP040530_1_3240) or (NZ_CP040530_1_3239 and NZ_CP040530_1_3486)

9. Anthranilate phosphoribosyltransferase, EC 2.4.2.18
   Anthranilate + 5-Phospho-alpha-D-ribose 1-diphosphate => Diphosphate + N-(5-Phospho-D-ribosyl)anthranilate  (cytosol)
   Genes: NZ_CP040530_1_3238 or NZ_CP040530_1_3239 or NZ_CP040530_1_3240

10. Phosphoribosylanthranilate isomerase (irreversible), EC 5.3.1.24
   N-(5-Phospho-D-ribosyl)anthranilate => 1-(2-Carboxyphenylamino)-1-deoxy-D-ribulose 5-phosphate  (cytosol)
   Genes: NZ_CP040530_1_3236

11. Indole-3-glycerol-phosphate synthase, EC 4.1.1.48
   1-(2-Carboxyphenylamino)-1-deoxy-D-ribulose 5-phosphate + H+ => C'-(3-Indolyl)-glycerol 3-phosphate + CO2 + H2O  (cytosol)
   Genes: NZ_CP040530_1_3237

12. Tryptophan synthase (indoleglycerol phosphate), EC 4.2.1.20
   C'-(3-Indolyl)-glycerol 3-phosphate + L-Serine => Glyceraldehyde 3-phosphate + H2O + L-Tryptophan  (cytosol)
   Genes: NZ_CP040530_1_3235 or (NZ_CP040530_1_2572 and NZ_CP040530_1_3235) or (NZ_CP040530_1_2572 and NZ_CP040530_1_3241) or (NZ_CP040530_1_3235 and NZ_CP040530_1_3241)

13. Tryptophanase (L-tryptophan), EC 4.1.99.1
   H2O + L-Tryptophan <=> Indole + Ammonium + Pyruvate  (cytosol)
   Genes: NZ_CP040530_1_4227

14. Tryptophan synthase (indole), EC 4.2.1.20
   Indole + L-Serine => H2O + L-Tryptophan  (cytosol)
   Genes: NZ_CP040530_1_2572 or NZ_CP040530_1_3241

15. Tryptophan synthase (indoleglycerol phosphate), EC 4.2.1.20
   C'-(3-Indolyl)-glycerol 3-phosphate => Glyceraldehyde 3-phosphate + Indole  (cytosol)
   Genes: NZ_CP040530_1_3235

16. Phenylalanine transaminase, EC 2.6.1.9
   2-Oxoglutarate + L-Phenylalanine <=> L-Glutamate + Phenylpyruvate  (cytosol)
   Genes: NZ_CP040530_1_1260 or NZ_CP040530_1_1830 or NZ_CP040530_1_275 or NZ_CP040530_1_3253

17. Tyrosine transaminase, EC 2.6.1.1, 2.6.1.5, 2.6.1.57
   2-Oxoglutarate + L-Tyrosine <=> 3-(4-Hydroxyphenyl)pyruvate + L-Glutamate  (cytosol)
   Genes: NZ_CP040530_1_1260 or NZ_CP040530_1_1830 or NZ_CP040530_1_275 or NZ_CP040530_1_3253

18. Indolepyruvate ferredoxin oxidoreductase (hydroxyphenylpyvurate)
   3-(4-Hydroxyphenyl)pyruvate + Coenzyme A + Ferredoxin (oxidized form 4:2) <=> CO2 + H+ + 4 Hydroxyphenylacetyl CoA C29H42N7O18P3S + Ferredoxin (reduced form 4:2)  (cytosol)
   Genes: NZ_CP040530_1_3138 or (NZ_CP040530_1_3038 and NZ_CP040530_1_3039 and NZ_CP040530_1_3041)

19. Indolepyruvate ferredoxin oxidoreductase (phenylpyvurate)
   Coenzyme A + Phenylpyruvate + Ferredoxin (oxidized form 4:2) <=> CO2 + H+ + Phenylacetyl-CoA + Ferredoxin (reduced form 4:2)  (cytosol)
   Genes: NZ_CP040530_1_3138 or (NZ_CP040530_1_3038 and NZ_CP040530_1_3039 and NZ_CP040530_1_3041)

20. Indolepyruvate ferredoxin oxidoreductase
   Coenzyme A + Indolepyruvate + Ferredoxin (oxidized form 4:2) <=> CO2 + H+ + Ferredoxin (reduced form 4:2) + S-2-(indol-3-yl)acetyl-CoA  (cytosol)
   Genes: NZ_CP040530_1_3138 or (NZ_CP040530_1_3038 and NZ_CP040530_1_3039 and NZ_CP040530_1_3041)

21. Chorismate mutase, EC 5.4.99.5
   Chorismate => Prephenate  (cytosol)
   Genes: NZ_CP040530_1_1828 or NZ_CP040530_1_1829 or NZ_CP040530_1_1831

22. Prephenate dehydrogenase, EC 1.3.1.12
   Nicotinamide adenine dinucleotide + Prephenate => 3-(4-Hydroxyphenyl)pyruvate + CO2 + Nicotinamide adenine dinucleotide - reduced  (cytosol)
   Genes: NZ_CP040530_1_1828

23. Prephenate dehydratase, EC 4.2.1.91
   H+ + Prephenate => CO2 + H2O + Phenylpyruvate  (cytosol)
   Genes: NZ_CP040530_1_1831

Subsystem: Tyrosine, Tryptophan, and Phenylalanine Metabolism